Pathway: Biosynthesis of secondary metabolites - Luteibacter pinisoli (part 1 of 3)
KEGG pathway lpy01110
Organism: Luteibacter pinisoli (Prokaryotes > Bacteria > other Gammaproteobacteria > Luteibacter)
The steps and any description are KEGG's general ones. This genome's genes are matched to them by orthology.
Class: Pathway map

Valine/isoleucine biosynthesis, pyruvate => valine / 2-oxobutanoate => isoleucine (module M00019, complete in this genome):
(1) Pyruvate <=> (S)-2-Acetolactate. (S)-2-Acetolactate + CO2 <=> 2 Pyruvate (R00226, EC 2.2.1.6). Catalysed by acetolactate synthase I/II/III large subunit: ilvB (FIV34_19510); acetolactate synthase I/III small subunit: ilvN (FIV34_19515).
(2) (S)-2-Acetolactate <=> 3-Hydroxy-3-methyl-2-oxobutanoic acid (R05071, EC 1.1.1.86). Catalysed by ketol-acid reductoisomerase: ilvC (FIV34_19505).
(3) 3-Hydroxy-3-methyl-2-oxobutanoic acid <=> (R)-2,3-Dihydroxy-3-methylbutanoate. (R)-2,3-Dihydroxy-3-methylbutanoate + NADP+ <=> 3-Hydroxy-3-methyl-2-oxobutanoic acid + NADPH + H+ (R04440, EC 1.1.1.86). Catalysed by ketol-acid reductoisomerase: ilvC.
* Alternative to steps 2-3: (S)-2-Acetolactate => (R)-2,3-Dihydroxy-3-methylbutanoate. (R)-2,3-Dihydroxy-3-methylbutanoate + NADP+ <=> (S)-2-Acetolactate + NADPH + H+ (R04439, EC 1.1.1.86). Catalysed by ketol-acid reductoisomerase: ilvC.
(4) (R)-2,3-Dihydroxy-3-methylbutanoate <=> 3-Methyl-2-oxobutanoic acid. (R)-2,3-Dihydroxy-3-methylbutanoate <=> 3-Methyl-2-oxobutanoic acid + H2O (R04441, EC 4.2.1.9). Catalysed by dihydroxy-acid dehydratase: ilvD (FIV34_19500).
(5) 3-Methyl-2-oxobutanoic acid <=> L-Valine. L-Valine + 2-Oxoglutarate <=> 3-Methyl-2-oxobutanoic acid + L-Glutamate (R01214, EC 2.6.1.42). Catalysed by branched-chain amino acid aminotransferase: FIV34_03160, FIV34_19480.
(6) New starting compound: 2-Oxobutanoate <=> (S)-2-Aceto-2-hydroxybutanoate. Pyruvate + 2-Oxobutanoate <=> (S)-2-Aceto-2-hydroxybutanoate + CO2 (R08648, EC 2.2.1.6). Catalysed by acetolactate synthase I/II/III large subunit: ilvB; acetolactate synthase I/III small subunit: ilvN.
(7) (S)-2-Aceto-2-hydroxybutanoate <=> (R)-3-Hydroxy-3-methyl-2-oxopentanoate (R05069, EC 1.1.1.86). Catalysed by ketol-acid reductoisomerase: ilvC.
(8) (R)-3-Hydroxy-3-methyl-2-oxopentanoate <=> (R)-2,3-Dihydroxy-3-methylpentanoate. (R)-2,3-Dihydroxy-3-methylpentanoate + NADP+ <=> (R)-3-Hydroxy-3-methyl-2-oxopentanoate + NADPH + H+ (R05068, EC 1.1.1.86). Catalysed by ketol-acid reductoisomerase: ilvC.
(9) (R)-2,3-Dihydroxy-3-methylpentanoate <=> (S)-3-Methyl-2-oxopentanoic acid. (R)-2,3-Dihydroxy-3-methylpentanoate <=> (S)-3-Methyl-2-oxopentanoic acid + H2O (R05070, EC 4.2.1.9). Catalysed by dihydroxy-acid dehydratase: ilvD.
(10) (S)-3-Methyl-2-oxopentanoic acid <=> L-Isoleucine. L-Isoleucine + 2-Oxoglutarate <=> (S)-3-Methyl-2-oxopentanoic acid + L-Glutamate (R02199, EC 2.6.1.42). Catalysed by branched-chain amino acid aminotransferase: FIV34_03160, FIV34_19480.

Histidine biosynthesis, PRPP => histidine (module M00026, complete in this genome):
(1) 5-Phospho-alpha-D-ribose 1-diphosphate <=> 1-(5-Phospho-D-ribosyl)-ATP. 1-(5-Phospho-D-ribosyl)-ATP + Diphosphate <=> ATP + 5-Phospho-alpha-D-ribose 1-diphosphate (R01071, EC 2.4.2.17). Catalysed by ATP phosphoribosyltransferase: FIV34_06880.
(2) 1-(5-Phospho-D-ribosyl)-ATP <=> Phosphoribosyl-AMP. 1-(5-Phospho-D-ribosyl)-ATP + H2O <=> Phosphoribosyl-AMP + Diphosphate (R04035, EC 3.6.1.31). Catalysed by phosphoribosyl-AMP cyclohydrolase / phosphoribosyl-ATP pyrophosphohydrolase: FIV34_06915.
(3) Phosphoribosyl-AMP <=> 5-(5-Phospho-D-ribosylaminoformimino)-1-(5-phosphoribosyl)-imidazole-4-carboxamide. Phosphoribosyl-AMP + H2O <=> 5-(5-Phospho-D-ribosylaminoformimino)-1-(5-phosphoribosyl)-imidazole-4-carboxamide (R04037, EC 3.5.4.19). Catalysed by phosphoribosyl-AMP cyclohydrolase / phosphoribosyl-ATP pyrophosphohydrolase: FIV34_06915.
(4) 5-(5-Phospho-D-ribosylaminoformimino)-1-(5-phosphoribosyl)-imidazole-4-carboxamide <=> N-(5'-Phospho-D-1'-ribulosylformimino)-5-amino-1-(5''-phospho-D-ribosyl)-4-imidazolecarboxamide (R04640, EC 5.3.1.16). Catalysed by phosphoribosylformimino-5-aminoimidazole carboxamide ribotide isomerase: hisA (FIV34_06905).
(5) N-(5'-Phospho-D-1'-ribulosylformimino)-5-amino-1-(5''-phospho-D-ribosyl)-4-imidazolecarboxamide <=> D-erythro-1-(Imidazol-4-yl)glycerol 3-phosphate. N-(5'-Phospho-D-1'-ribulosylformimino)-5-amino-1-(5''-phospho-D-ribosyl)-4-imidazolecarboxamide + L-Glutamine <=> D-erythro-1-(Imidazol-4-yl)glycerol 3-phosphate + 1-(5'-Phosphoribosyl)-5-amino-4-imidazolecarboxamide + L-Glutamate (R04558, EC 4.3.2.10). Catalysed by imidazole glycerol-phosphate synthase subunit HisF: hisF (FIV34_06910); imidazole glycerol-phosphate synthase subunit HisH: hisH (FIV34_06900).
(6) D-erythro-1-(Imidazol-4-yl)glycerol 3-phosphate <=> 3-(Imidazol-4-yl)-2-oxopropyl phosphate. D-erythro-1-(Imidazol-4-yl)glycerol 3-phosphate <=> 3-(Imidazol-4-yl)-2-oxopropyl phosphate + H2O (R03457, EC 4.2.1.19). Catalysed by imidazoleglycerol-phosphate dehydratase / histidinol-phosphatase: hisB (FIV34_06895).
(7) 3-(Imidazol-4-yl)-2-oxopropyl phosphate <=> L-Histidinol phosphate. L-Histidinol phosphate + 2-Oxoglutarate <=> 3-(Imidazol-4-yl)-2-oxopropyl phosphate + L-Glutamate (R03243, EC 2.6.1.9). Catalysed by histidinol-phosphate aminotransferase: hisC (FIV34_06890), FIV34_07020.
(8) L-Histidinol phosphate <=> L-Histidinol. L-Histidinol phosphate + H2O <=> L-Histidinol + Orthophosphate (R03013, EC 3.1.3.15). Catalysed by imidazoleglycerol-phosphate dehydratase / histidinol-phosphatase: hisB; histidinol-phosphatase: hisN (FIV34_07785), FIV34_16635.
(9) L-Histidinol <=> L-Histidinal. L-Histidinol + NAD+ <=> L-Histidinal + NADH + H+ (R03012, EC 1.1.1.23). Catalysed by histidinol dehydrogenase: hisD (FIV34_06885).
(10) L-Histidinal <=> L-Histidine. L-Histidinal + H2O + NAD+ <=> L-Histidine + NADH + H+ (R01163, EC 1.1.1.23). Catalysed by histidinol dehydrogenase: hisD.

Riboflavin biosynthesis, plants and bacteria, GTP => riboflavin/FMN/FAD (module M00125, complete in this genome):
(1) GTP <=> 2,5-Diamino-6-(5-phospho-D-ribosylamino)pyrimidin-4(3H)-one. GTP + 4 H2O <=> Formate + 2,5-Diamino-6-(5-phospho-D-ribosylamino)pyrimidin-4(3H)-one + 2 Orthophosphate (R00425, EC 3.5.4.25). Catalysed by 3,4-dihydroxy 2-butanone 4-phosphate synthase / GTP cyclohydrolase II: ribB (FIV34_16695).
(2) 2,5-Diamino-6-(5-phospho-D-ribosylamino)pyrimidin-4(3H)-one <=> 5-Amino-6-(5'-phosphoribosylamino)uracil. 2,5-Diamino-6-(5-phospho-D-ribosylamino)pyrimidin-4(3H)-one + H2O <=> 5-Amino-6-(5'-phosphoribosylamino)uracil + Ammonia (R03459, EC 3.5.4.26). Catalysed by diaminohydroxyphosphoribosylaminopyrimidine deaminase / 5-amino-6-(5-phosphoribosylamino)uracil reductase: ribD (FIV34_16710).
(3) 5-Amino-6-(5'-phosphoribosylamino)uracil <=> 5-Amino-6-(5'-phospho-D-ribitylamino)uracil. 5-Amino-6-(5'-phospho-D-ribitylamino)uracil + NADP+ <=> 5-Amino-6-(5'-phosphoribosylamino)uracil + NADPH + H+ (R03458, EC 1.1.1.193). Catalysed by diaminohydroxyphosphoribosylaminopyrimidine deaminase / 5-amino-6-(5-phosphoribosylamino)uracil reductase: ribD.
(4) 5-Amino-6-(5'-phospho-D-ribitylamino)uracil <=> 5-Amino-6-(1-D-ribitylamino)uracil. 5-Amino-6-(5'-phospho-D-ribitylamino)uracil + H2O <=> 5-Amino-6-(1-D-ribitylamino)uracil + Orthophosphate (R07280, EC 3.1.3.104). Catalysed by FMN hydrolase / 5-amino-6-(5-phospho-D-ribitylamino)uracil phosphatase: FIV34_17810.
(5) New starting compound: D-Ribulose 5-phosphate <=> L-3,4-Dihydroxybutan-2-one 4-phosphate. D-Ribulose 5-phosphate <=> L-3,4-Dihydroxybutan-2-one 4-phosphate + Formate (R07281, EC 4.1.99.12). Catalysed by 3,4-dihydroxy 2-butanone 4-phosphate synthase / GTP cyclohydrolase II: ribB.
(6) 5-Amino-6-(1-D-ribitylamino)uracil + L-3,4-Dihydroxybutan-2-one 4-phosphate <=> 6,7-Dimethyl-8-(D-ribityl)lumazine. 5-Amino-6-(1-D-ribitylamino)uracil + L-3,4-Dihydroxybutan-2-one 4-phosphate <=> 6,7-Dimethyl-8-(D-ribityl)lumazine + 2 H2O + Orthophosphate (R04457, EC 2.5.1.78). Catalysed by 6,7-dimethyl-8-ribityllumazine synthase: ribE (FIV34_16685).
(7) 6,7-Dimethyl-8-(D-ribityl)lumazine <=> Riboflavin. 2 6,7-Dimethyl-8-(D-ribityl)lumazine <=> Riboflavin + 5-Amino-6-(1-D-ribitylamino)uracil (R00066, EC 2.5.1.9). Catalysed by riboflavin synthase: FIV34_16700.
(8) Riboflavin <=> FMN. ATP + Riboflavin <=> ADP + FMN (R00549, EC 2.7.1.26). Catalysed by riboflavin kinase / FMN adenylyltransferase: FIV34_15100.
(9) FMN <=> FAD. ATP + FMN <=> Diphosphate + FAD (R00161, EC 2.7.7.2). Catalysed by riboflavin kinase / FMN adenylyltransferase: FIV34_15100.

Heme biosynthesis, plants and bacteria, glutamate => heme (module M00121, complete in this genome):
(1) L-Glutamate <=> L-Glutamyl-tRNA(Glu). tRNA(Glu) + L-Glutamate + ATP <=> L-Glutamyl-tRNA(Glu) + Diphosphate + AMP (R05578, EC 6.1.1.17). Catalysed by glutamyl-tRNA synthetase: gltX (FIV34_07870).
(2) L-Glutamyl-tRNA(Glu) <=> (S)-4-Amino-5-oxopentanoate. L-Glutamyl-tRNA(Glu) + NADPH + H+ <=> (S)-4-Amino-5-oxopentanoate + tRNA(Glu) + NADP+ (R04109, EC 1.2.1.70). Catalysed by glutamyl-tRNA reductase: FIV34_04885.
(3) (S)-4-Amino-5-oxopentanoate <=> 5-Aminolevulinate. 5-Aminolevulinate <=> (S)-4-Amino-5-oxopentanoate (R02272, EC 5.4.3.8). Catalysed by glutamate-1-semialdehyde 2,1-aminomutase: hemL (FIV34_18075).
(4) 5-Aminolevulinate <=> Porphobilinogen. 2 5-Aminolevulinate <=> Porphobilinogen + 2 H2O (R00036, EC 4.2.1.24). Catalysed by porphobilinogen synthase: hemB (FIV34_01960).
(5) Porphobilinogen <=> Hydroxymethylbilane. 4 Porphobilinogen + H2O <=> Hydroxymethylbilane + 4 Ammonia (R00084, EC 2.5.1.61). Catalysed by hydroxymethylbilane synthase: hemC (FIV34_20510).
(6) Hydroxymethylbilane <=> Uroporphyrinogen III. Hydroxymethylbilane <=> Uroporphyrinogen III + H2O (R03165, EC 4.2.1.75). Catalysed by uroporphyrinogen-III synthase: FIV34_02635.
(7) Uroporphyrinogen III <=> Coproporphyrinogen III. Uroporphyrinogen III <=> Coproporphyrinogen III + 4 CO2 (R03197, EC 4.1.1.37). Catalysed by uroporphyrinogen decarboxylase: FIV34_05875.
(8) Coproporphyrinogen III <=> Protoporphyrinogen IX. Coproporphyrinogen III + Oxygen <=> Protoporphyrinogen IX + 2 CO2 + 2 H2O (R03220, EC 1.3.3.3). Catalysed by coproporphyrinogen III oxidase: hemF (FIV34_01600).
(9) Protoporphyrinogen IX => Protoporphyrin. Protoporphyrinogen IX + 3 Acceptor <=> Protoporphyrin + 3 Reduced acceptor (R12605, EC 1.3.99.-). Catalysed by protoporphyrinogen IX oxidase: FIV34_06365.
(10) Protoporphyrin <=> Heme. Protoporphyrin + Fe2+ <=> Heme + 2 H+ (R00310, EC 4.98.1.1). Catalysed by protoporphyrin/coproporphyrin ferrochelatase: FIV34_18700.

Shikimate pathway, phosphoenolpyruvate + erythrose-4P => chorismate (module M00022, complete in this genome):
(1) Phosphoenolpyruvate + D-Erythrose 4-phosphate <=> 2-Dehydro-3-deoxy-D-arabino-heptonate 7-phosphate. Phosphoenolpyruvate + D-Erythrose 4-phosphate + H2O <=> 2-Dehydro-3-deoxy-D-arabino-heptonate 7-phosphate + Orthophosphate (R01826, EC 2.5.1.54). Catalysed by 3-deoxy-7-phosphoheptulonate synthase: FIV34_05195.
(2) 2-Dehydro-3-deoxy-D-arabino-heptonate 7-phosphate <=> 3-Dehydroquinate. 2-Dehydro-3-deoxy-D-arabino-heptonate 7-phosphate <=> 3-Dehydroquinate + Orthophosphate (R03083, EC 4.2.3.4). Catalysed by 3-dehydroquinate synthase: FIV34_05885.
(3) 3-Dehydroquinate <=> 3-Dehydroshikimate. 3-Dehydroquinate <=> 3-Dehydroshikimate + H2O (R03084, EC 4.2.1.10). Catalysed by 3-dehydroquinate dehydratase II: aroQ (FIV34_02780).
(4) 3-Dehydroshikimate <=> Shikimate. Shikimate + NADP+ <=> 3-Dehydroshikimate + NADPH + H+ (R02413, EC 1.1.1.25). Catalysed by shikimate dehydrogenase: aroE (FIV34_20700).
(5) Shikimate <=> Shikimate 3-phosphate. ATP + Shikimate <=> ADP + Shikimate 3-phosphate (R02412, EC 2.7.1.71). Catalysed by shikimate kinase: FIV34_05890.
(6) Shikimate 3-phosphate <=> 5-O-(1-Carboxyvinyl)-3-phosphoshikimate. Phosphoenolpyruvate + Shikimate 3-phosphate <=> Orthophosphate + 5-O-(1-Carboxyvinyl)-3-phosphoshikimate (R03460, EC 2.5.1.19). Catalysed by 3-phosphoshikimate 1-carboxyvinyltransferase: aroA (FIV34_07025).
(7) 5-O-(1-Carboxyvinyl)-3-phosphoshikimate <=> Chorismate. 5-O-(1-Carboxyvinyl)-3-phosphoshikimate <=> Chorismate + Orthophosphate (R01714, EC 4.2.3.5). Catalysed by chorismate synthase: aroC (FIV34_07805).

Tryptophan biosynthesis, chorismate => tryptophan (module M00023, complete in this genome):
(1) Chorismate <=> Anthranilate. Chorismate + Ammonia <=> Anthranilate + Pyruvate + H2O (R00985, EC 4.1.3.27). Catalysed by anthranilate synthase component I: FIV34_17845; anthranilate synthase component II: FIV34_02435. Alternatively: Chorismate + L-Glutamine <=> Anthranilate + Pyruvate + L-Glutamate (R00986, EC 4.1.3.27). Catalysed by anthranilate synthase component I: FIV34_17845; anthranilate synthase component II: FIV34_02435.
(2) Anthranilate <=> N-(5-Phospho-D-ribosyl)anthranilate. N-(5-Phospho-D-ribosyl)anthranilate + Diphosphate <=> Anthranilate + 5-Phospho-alpha-D-ribose 1-diphosphate (R01073, EC 2.4.2.18). Catalysed by anthranilate phosphoribosyltransferase: trpD (FIV34_02440).
(3) N-(5-Phospho-D-ribosyl)anthranilate <=> 1-(2-Carboxyphenylamino)-1-deoxy-D-ribulose 5-phosphate (R03509, EC 5.3.1.24). Catalysed by phosphoribosylanthranilate isomerase: FIV34_07835.
(4) 1-(2-Carboxyphenylamino)-1-deoxy-D-ribulose 5-phosphate <=> Indoleglycerol phosphate. 1-(2-Carboxyphenylamino)-1-deoxy-D-ribulose 5-phosphate <=> Indoleglycerol phosphate + CO2 + H2O (R03508, EC 4.1.1.48). Catalysed by indole-3-glycerol phosphate synthase: trpC (FIV34_02445).
(5) Indoleglycerol phosphate <=> L-Tryptophan. L-Serine + Indoleglycerol phosphate <=> L-Tryptophan + D-Glyceraldehyde 3-phosphate + H2O (R02722, EC 4.2.1.20). Catalysed by tryptophan synthase alpha chain: FIV34_07845; tryptophan synthase beta chain: trpB (FIV34_07840).

Glyoxylate cycle (module M00012, complete in this genome):
(1) Acetyl-CoA + Oxaloacetate <=> Citrate. Citrate + CoA <=> Acetyl-CoA + H2O + Oxaloacetate (R00351, EC 2.3.3.1, 2.3.3.5). Catalysed by citrate synthase: FIV34_02830; 2-methylcitrate synthase: prpC (FIV34_05300).
(2) Citrate <=> cis-Aconitate. Citrate <=> cis-Aconitate + H2O (R01325, EC 4.2.1.3). Catalysed by aconitate hydratase: acnA (FIV34_06960).
(3) cis-Aconitate <=> Isocitrate. Isocitrate <=> cis-Aconitate + H2O (R01900, EC 4.2.1.3). Catalysed by aconitate hydratase: acnA.
(4) Isocitrate <=> Glyoxylate. Isocitrate <=> Succinate + Glyoxylate (R00479, EC 4.1.3.1). Catalysed by isocitrate/methylisocitrate lyase: aceA (FIV34_01650).
(5) Acetyl-CoA + Glyoxylate <=> (S)-Malate. (S)-Malate + CoA <=> Acetyl-CoA + H2O + Glyoxylate (R00472, EC 2.3.3.9). Catalysed by malate synthase: FIV34_01655.
(6) (S)-Malate <=> Oxaloacetate. (S)-Malate + NAD+ <=> Oxaloacetate + NADH + H+ (R00342, EC 1.1.1.37). Catalysed by malate dehydrogenase: FIV34_08125.

Threonine biosynthesis, aspartate => homoserine => threonine (module M00018, complete in this genome):
(1) L-Aspartate <=> 4-Phospho-L-aspartate. ATP + L-Aspartate <=> ADP + 4-Phospho-L-aspartate (R00480, EC 2.7.2.4). Catalysed by bifunctional diaminopimelate decarboxylase / aspartate kinase: FIV34_16575.
(2) 4-Phospho-L-aspartate <=> L-Aspartate 4-semialdehyde. L-Aspartate 4-semialdehyde + Orthophosphate + NADP+ <=> 4-Phospho-L-aspartate + NADPH + H+ (R02291, EC 1.2.1.11). Catalysed by aspartate-semialdehyde dehydrogenase: FIV34_07815.
(3) L-Aspartate 4-semialdehyde <=> L-Homoserine. L-Homoserine + NAD+ <=> L-Aspartate 4-semialdehyde + NADH + H+ (R01773, EC 1.1.1.3). Catalysed by homoserine dehydrogenase: FIV34_16230, FIV34_19450. Alternatively: L-Homoserine + NADP+ <=> L-Aspartate 4-semialdehyde + NADPH + H+ (R01775, EC 1.1.1.3). Catalysed by homoserine dehydrogenase: FIV34_16230, FIV34_19450.
(4) L-Homoserine <=> O-Phospho-L-homoserine. ATP + L-Homoserine <=> ADP + O-Phospho-L-homoserine (R01771, EC 2.7.1.39). Catalysed by homoserine kinase: FIV34_19455.
(5) O-Phospho-L-homoserine <=> L-Threonine. O-Phospho-L-homoserine + H2O <=> L-Threonine + Orthophosphate (R01466, EC 4.2.3.1). Catalysed by threonine synthase: thrC (FIV34_19460).

Pantothenate biosynthesis, valine/L-aspartate => pantothenate (module M00119, complete in this genome):
(1) L-Valine <=> 3-Methyl-2-oxobutanoic acid. Reaction R01214 (FIV34_03160, FIV34_19480), as in step 5 of module M00019.
(2) 3-Methyl-2-oxobutanoic acid <=> 2-Dehydropantoate. 5,10-Methylenetetrahydrofolate + 3-Methyl-2-oxobutanoic acid + H2O <=> Tetrahydrofolate + 2-Dehydropantoate (R01226, EC 2.1.2.11). Catalysed by 3-methyl-2-oxobutanoate hydroxymethyltransferase: panB (FIV34_13880).
(3) 2-Dehydropantoate <=> (R)-Pantoate. (R)-Pantoate + NADP+ <=> 2-Dehydropantoate + NADPH + H+ (R02472, EC 1.1.1.169). Catalysed by 2-dehydropantoate 2-reductase: panE (FIV34_13790).
(4) New starting compound: L-Aspartate <=> beta-Alanine. L-Aspartate <=> beta-Alanine + CO2 (R00489, EC 4.1.1.11). Catalysed by aspartate 1-decarboxylase: FIV34_13870.
(5) (R)-Pantoate + beta-Alanine <=> Pantothenate. ATP + (R)-Pantoate + beta-Alanine <=> AMP + Diphosphate + Pantothenate (R02473, EC 6.3.2.1). Catalysed by pantoate--beta-alanine ligase: FIV34_13875.

Leucine biosynthesis, 2-oxoisovalerate => 2-oxoisocaproate (module M00432, complete in this genome):
(1) 3-Methyl-2-oxobutanoic acid + Acetyl-CoA <=> alpha-Isopropylmalate. alpha-Isopropylmalate + CoA <=> Acetyl-CoA + 3-Methyl-2-oxobutanoic acid + H2O (R01213, EC 2.3.3.13). Catalysed by 2-isopropylmalate synthase: FIV34_19475.
(2) alpha-Isopropylmalate <=> (2R,3S)-3-Isopropylmalate. alpha-Isopropylmalate <=> 2-Isopropylmaleate + H2O (R03968, EC 4.2.1.33). Catalysed by 3-isopropylmalate/(R)-2-methylmalate dehydratase large subunit: leuC (FIV34_19485); 3-isopropylmalate/(R)-2-methylmalate dehydratase small subunit: leuD (FIV34_19490). Then: (2R,3S)-3-Isopropylmalate <=> 2-Isopropylmaleate + H2O (R04001, EC 4.2.1.33). Catalysed by 3-isopropylmalate/(R)-2-methylmalate dehydratase large subunit: leuC; 3-isopropylmalate/(R)-2-methylmalate dehydratase small subunit: leuD.
(3) (2R,3S)-3-Isopropylmalate => 4-Methyl-2-oxopentanoate. (2R,3S)-3-Isopropylmalate + NAD+ <=> (2S)-2-Isopropyl-3-oxosuccinate + NADH + H+ (R04426, EC 1.1.1.85). Catalysed by 3-isopropylmalate dehydrogenase: leuB (FIV34_19495). Then: 4-Methyl-2-oxopentanoate + CO2 <=> (2S)-2-Isopropyl-3-oxosuccinate (R01652). Non-enzymatic.

dTDP-L-Rha biosynthesis, Glc-1P => dTDP-L-Rha (module M00793, complete in this genome):
(1) D-Glucose 1-phosphate <=> dTDP-glucose. dTTP + D-Glucose 1-phosphate <=> Diphosphate + dTDP-glucose (R02328, EC 2.7.7.24). Catalysed by glucose-1-phosphate thymidylyltransferase: rfbA (FIV34_04375).
(2) dTDP-glucose <=> dTDP-4-oxo-6-deoxy-D-glucose. dTDP-glucose <=> dTDP-4-oxo-6-deoxy-D-glucose + H2O (R06513, EC 4.2.1.46). Catalysed by dTDP-glucose 4,6-dehydratase: rfbB (FIV34_04380).
(3) dTDP-4-oxo-6-deoxy-D-glucose <=> dTDP-4-dehydro-beta-L-rhamnose (R06514, EC 5.1.3.13). Catalysed by dTDP-4-dehydrorhamnose 3,5-epimerase: rfbC (FIV34_04370).
(4) dTDP-4-dehydro-beta-L-rhamnose <=> dTDP-L-rhamnose. dTDP-L-rhamnose + NADP+ <=> dTDP-4-dehydro-beta-L-rhamnose + NADPH + H+ (R02777, EC 1.1.1.133). Catalysed by dTDP-4-dehydrorhamnose reductase: rfbD (FIV34_04365).

Phenylalanine biosynthesis, chorismate => phenylpyruvate => phenylalanine (module M00024, complete in this genome):
(1) Chorismate <=> Prephenate (R01715, EC 5.4.99.5). Catalysed by chorismate mutase / prephenate dehydratase: pheA (FIV34_07015).
(2) Prephenate <=> Phenylpyruvate. Prephenate <=> Phenylpyruvate + H2O + CO2 (R01373, EC 4.2.1.51). Catalysed by chorismate mutase / prephenate dehydratase: pheA.
(3) Phenylpyruvate <=> L-Phenylalanine. L-Phenylalanine + 2-Oxoglutarate <=> Phenylpyruvate + L-Glutamate (R00694, EC 2.6.1.1, 2.6.1.57, 2.6.1.9). Catalysed by aspartate aminotransferase: FIV34_08120; histidinol-phosphate aminotransferase: hisC, FIV34_07020; aromatic-amino-acid transaminase: FIV34_01775.

Cysteine biosynthesis, serine => cysteine (module M00021, complete in this genome):
(1) L-Serine <=> O-Acetyl-L-serine. L-Serine + Acetyl-CoA <=> O-Acetyl-L-serine + CoA (R00586, EC 2.3.1.30). Catalysed by serine O-acetyltransferase: FIV34_10995.
(2) O-Acetyl-L-serine + Hydrogen sulfide <=> L-Cysteine. O-Acetyl-L-serine + Hydrogen sulfide <=> L-Cysteine + Acetate (R00897, EC 2.5.1.47). Catalysed by cysteine synthase: FIV34_16245, cysK (FIV34_18540).

Ubiquinone biosynthesis, prokaryotes, chorismate (+ polyprenyl-PP) => ubiquinol (module M00117, partly present):
(1) Chorismate <=> 4-Hydroxybenzoate. 4-Hydroxybenzoate + Pyruvate <=> Chorismate (R01302, EC 4.1.3.40). Catalysed by chorismate lyase / 3-hydroxybenzoate synthase: FIV34_01550.
(2) 4-Hydroxybenzoate + all-trans-Polyprenyl diphosphate <=> 4-Hydroxy-3-polyprenylbenzoate. all-trans-Polyprenyl diphosphate + 4-Hydroxybenzoate <=> 4-Hydroxy-3-polyprenylbenzoate + Diphosphate (R05000, EC 2.5.1.39). Catalysed by 4-hydroxybenzoate polyprenyltransferase: FIV34_19530.
(3) 4-Hydroxy-3-polyprenylbenzoate <=> 2-Polyprenylphenol. Reaction R04985. No gene is listed for this step.
(4) 2-Polyprenylphenol <=> 2-Polyprenyl-6-hydroxyphenol. 2-Polyprenylphenol + NADPH + H+ + Oxygen <=> 2-Polyprenyl-6-hydroxyphenol + NADP+ + H2O (R08768, EC 1.14.13.240). Catalysed by 2-polyprenylphenol 6-hydroxylase: FIV34_17295.
(5) 2-Polyprenyl-6-hydroxyphenol <=> 2-Polyprenyl-6-methoxyphenol. 2-Polyprenyl-6-hydroxyphenol + S-Adenosyl-L-methionine <=> 2-Polyprenyl-6-methoxyphenol + S-Adenosyl-L-homocysteine (R08769, EC 2.1.1.222). Catalysed by 2-polyprenyl-6-hydroxyphenyl methylase / 3-demethylubiquinone-9 3-methyltransferase: ubiG (FIV34_14375).
(6) 2-Polyprenyl-6-methoxyphenol <=> 2-Methoxy-6-all-trans-polyprenyl-1,4-benzoquinol. 2-Polyprenyl-6-methoxyphenol + Oxygen <=> 2-Methoxy-6-all-trans-polyprenyl-1,4-benzoquinol + H2O (R12658, EC 1.14.13.-). Catalysed by 2-octaprenyl-6-methoxyphenol hydroxylase: ubiH (FIV34_17300).
(7) 2-Methoxy-6-all-trans-polyprenyl-1,4-benzoquinol <=> 5-Methoxy-2-methyl-3-(all-trans-polyprenyl)benzene-1,4-diol. S-Adenosyl-L-methionine + 2-Methoxy-6-all-trans-polyprenyl-1,4-benzoquinol <=> S-Adenosyl-L-homocysteine + 5-Methoxy-2-methyl-3-(all-trans-polyprenyl)benzene-1,4-diol (R09737, EC 2.1.1.201). Catalysed by demethylmenaquinone methyltransferase / 2-methoxy-6-polyprenyl-1,4-benzoquinol methylase: ubiE (FIV34_01800).
(8) 5-Methoxy-2-methyl-3-(all-trans-polyprenyl)benzene-1,4-diol <=> 3-Demethylubiquinol. 5-Methoxy-2-methyl-3-(all-trans-polyprenyl)benzene-1,4-diol + Reduced acceptor + Oxygen <=> 3-Demethylubiquinol + Acceptor + H2O (R12067, EC 1.14.99.60). Catalysed by 3-demethoxyubiquinol 3-hydroxylase: coq7 (FIV34_02470).
(9) 3-Demethylubiquinol <=> Ubiquinol. S-Adenosyl-L-methionine + 3-Demethylubiquinol <=> S-Adenosyl-L-homocysteine + Ubiquinol (R12657, EC 2.1.1.64). Catalysed by 2-polyprenyl-6-hydroxyphenyl methylase / 3-demethylubiquinone-9 3-methyltransferase: ubiG.

C5 isoprenoid biosynthesis, non-mevalonate pathway (module M00096, partly present):
(1) D-Glyceraldehyde 3-phosphate + Pyruvate <=> 1-Deoxy-D-xylulose 5-phosphate. Pyruvate + D-Glyceraldehyde 3-phosphate <=> 1-Deoxy-D-xylulose 5-phosphate + CO2 (R05636, EC 2.2.1.7). Catalysed by 1-deoxy-D-xylulose-5-phosphate synthase: FIV34_16855.
(2) 1-Deoxy-D-xylulose 5-phosphate <=> 2-C-Methyl-D-erythritol 4-phosphate. 2-C-Methyl-D-erythritol 4-phosphate + NADP+ <=> 1-Deoxy-D-xylulose 5-phosphate + NADPH + H+ (R05688, EC 1.1.1.267). Catalysed by 1-deoxy-D-xylulose-5-phosphate reductoisomerase: FIV34_15995.
(3) 2-C-Methyl-D-erythritol 4-phosphate <=> 4-(Cytidine 5'-diphospho)-2-C-methyl-D-erythritol. 2-C-Methyl-D-erythritol 4-phosphate + CTP <=> 4-(Cytidine 5'-diphospho)-2-C-methyl-D-erythritol + Diphosphate (R05633, EC 2.7.7.60). Catalysed by 2-C-methyl-D-erythritol 4-phosphate cytidylyltransferase: FIV34_13835.
(4) 4-(Cytidine 5'-diphospho)-2-C-methyl-D-erythritol <=> 2-Phospho-4-(cytidine 5'-diphospho)-2-C-methyl-D-erythritol. 4-(Cytidine 5'-diphospho)-2-C-methyl-D-erythritol + ATP <=> 2-Phospho-4-(cytidine 5'-diphospho)-2-C-methyl-D-erythritol + ADP (R05634, EC 2.7.1.148). Catalysed by 4-diphosphocytidyl-2-C-methyl-D-erythritol kinase: ispE (FIV34_04900).
(5) 2-Phospho-4-(cytidine 5'-diphospho)-2-C-methyl-D-erythritol <=> 2-C-Methyl-D-erythritol 2,4-cyclodiphosphate. 2-Phospho-4-(cytidine 5'-diphospho)-2-C-methyl-D-erythritol <=> 2-C-Methyl-D-erythritol 2,4-cyclodiphosphate + CMP (R05637, EC 4.6.1.12). Catalysed by 2-C-methyl-D-erythritol 2,4-cyclodiphosphate synthase: ispF (FIV34_13830).
(6) 2-C-Methyl-D-erythritol 2,4-cyclodiphosphate <=> 1-Hydroxy-2-methyl-2-butenyl 4-diphosphate. 2-C-Methyl-D-erythritol 2,4-cyclodiphosphate + 2 Reduced ferredoxin <=> 1-Hydroxy-2-methyl-2-butenyl 4-diphosphate + H2O + 2 Oxidized ferredoxin (R08689, EC 1.17.7.1). Catalysed by (E)-4-hydroxy-3-methylbut-2-enyl-diphosphate synthase: ispG (FIV34_09045). Alternatively: 1-Hydroxy-2-methyl-2-butenyl 4-diphosphate + H2O + Oxidized flavodoxin <=> 2-C-Methyl-D-erythritol 2,4-cyclodiphosphate + Reduced flavodoxin (R10859, EC 1.17.7.3). Catalysed by (E)-4-hydroxy-3-methylbut-2-enyl-diphosphate synthase: ispG.
(7) 1-Hydroxy-2-methyl-2-butenyl 4-diphosphate <=> Isopentenyl diphosphate. 1-Hydroxy-2-methyl-2-butenyl 4-diphosphate + 2 Reduced ferredoxin + 2 H+ <=> Isopentenyl diphosphate + 2 Oxidized ferredoxin + H2O (R05884, EC 1.17.7.4). Catalysed by 4-hydroxy-3-methylbut-2-en-1-yl diphosphate reductase: ispH (FIV34_15085).
(8) Isopentenyl diphosphate <=> Dimethylallyl diphosphate. Reaction R01123. No gene is listed for this step.

Lysine biosynthesis, DAP aminotransferase pathway, aspartate => lysine (module M00527, partly present):
(1) L-Aspartate <=> 4-Phospho-L-aspartate. Reaction R00480 (FIV34_16575), as in step 1 of module M00018.
(2) 4-Phospho-L-aspartate <=> L-Aspartate 4-semialdehyde. Reaction R02291 (FIV34_07815), as in step 2 of module M00018.
(3) L-Aspartate 4-semialdehyde <=> (2S,4S)-4-Hydroxy-2,3,4,5-tetrahydrodipicolinate. L-Aspartate 4-semialdehyde + Pyruvate <=> (2S,4S)-4-Hydroxy-2,3,4,5-tetrahydrodipicolinate + H2O (R10147, EC 4.3.3.7). Catalysed by 4-hydroxy-tetrahydrodipicolinate synthase: FIV34_13910.
